superpathway of chorismate metabolism in Liquorilactobacillus aquaticus DSM 21051
Subsystem of Lactobacillus aquaticus DSM 21051 (Tjmoutinho/Lactobacillus), a genome-scale metabolic model of Liquorilactobacillus aquaticus DSM 21051. It holds 3 reactions and 2 genes.
The model file names no subsystems; reactions are grouped by the subsystem or pathway that their identifiers have in BiGG, VMH, KEGG or MetaCyc, so a group may be only a fragment of its pathway.

1. GTP 7,8-8,9-dihydrolase, EC 3.5.4.16
   H2O + GTP → Formate + H+ + 7,8-Dihydroneopterin 3'-triphosphate  (cytosol)
   Genes: 1423725_._3_._peg_._621 or 1423725_._3_._peg_._1205

2. 1,4-dihydroxy-2-naphthoate octaprenyltransferase, EC 2.5.1.74
   1-4-Dihydroxy-2-naphthoate + Farnesylfarnesylgeraniol → CO2 + PPi + 2-Demethylmenaquinol 8  (cytosol)

3. S-adenosylmethione:2-demthylmenaquinole methyltransferase (menaquinone 8), EC 2.1.1.163
   S-Adenosyl-L-methionine + 2-Demethylmenaquinol 8 → S-Adenosyl-homocysteine + H+ + Menaquinol 8  (cytosol)

Genes: 1423725_._3_._peg_._621, 1423725_._3_._peg_._1205